Caccovivens_sp944383685_corn_gapFilled_adapted (ParkinsonLab/Chicken_microbiome): L-lysine degradation X
Organism: an organism or community that the file does not name
4 reactions and 2 genes.

1. 3-aminopropanal:NAD+ oxidoreductase, EC 1.2.1.3, 1.1.1.70
   2 H+ + NADH + beta-Alanine ⇌ H2O + NAD + 3-Aminopropanal  (cytosol)
   Genes: k141_106_7109_8404 or k141_49_1966_542
   KEGG R00904; MetaNetX MNXR95748

2. glutarate-semialdehyde:NAD+ oxidoreductase, EC 1.2.1.20
   H2O + NAD + 5-Oxopentanoate ⇌ 2 H+ + NADH + Glutarate  (cytosol)
   Genes: k141_49_1966_542
   KEGG R02401; MetaNetX MNXR102248

3. 4-aminobutanal:NAD+ 1-oxidoreductase, EC 1.2.1.3, 1.1.1.70
   H2O + NAD + 4-Aminobutanal → 2 H+ + NADH + GABA  (cytosol)
   Genes: k141_106_7109_8404 or k141_49_1966_542
   KEGG R02549; MetaNetX MNXR95191

4. 1-pyrroline dehydrogenase, EC 1.2.1.19, 1.5.1.35
   2 H2O + NAD + 1-Pyrroline → 2 H+ + NADH + GABA  (cytosol)
   Genes: k141_49_1966_542
   MetaNetX MNXR114986